One subsystem of AGORA2 Staphylococcus aureus M0844, a genome-scale metabolic model of Staphylococcus aureus M0844, version 2.01: 124 reactions and 12 genes.

1. 2-methylpropionyl-ACPmalonyl-[acyl-carrier-protein] C-acyltransferase (decarboxylating), EC 2.3.1.41
   2-methylpropionyl-ACP,isobutyryl-ACP + H+ + Malonyl-[acyl-carrier protein] -> 4-methyl-3-oxo-pentanoyl-ACP + acyl carrier protein + CO2  (cytosol)
   Genes: U3M_RS11910 and U3M_RS11905

2. 4-methyl-3-oxo-pentanoyl-ACPNADP+ oxidoreductase, EC 1.1.1.100
   4-methyl-3-oxo-pentanoyl-ACP + H+ + NADPH <-> 4-methyl-3-hydroxy-pentanoyl-ACP + NADP+  (cytosol)
   Genes: U3M_RS13125

3. 3-methylbutanoyl-ACPmalonyl-[acyl-carrier-protein] C-acyltransferase (decarboxylating), EC 2.3.1.41
   3-methylbutanoyl-ACP,isovaleryl-ACP + H+ + Malonyl-[acyl-carrier protein] -> 5-methyl-3-oxo-hexanoyl-ACP + acyl carrier protein + CO2  (cytosol)
   Genes: U3M_RS11910 and U3M_RS11905

4. 5-methyl-3-oxo-hexanoyl-ACPNADP+ oxidoreductase, EC 1.1.1.100
   5-methyl-3-oxo-hexanoyl-ACP + H+ + NADPH <-> 5-methyl-3-hydroxy-hexanoyl-ACP + NADP+  (cytosol)
   Genes: U3M_RS13125

5. 5-methyl-3-hydroxy-hexanoyl-ACP hydro-lyase, EC 4.2.1.59
   5-methyl-3-hydroxy-hexanoyl-ACP -> 5-methyl-trans-hex-2-enoyl-ACP + H2O  (cytosol)

6. 5-methyl-trans-hex-2-enoyl-ACPNAD+ oxidoreductase (A-specific), EC 1.3.1.9
   5-methyl-trans-hex-2-enoyl-ACP + H+ + NADH -> 5-methyl-hexanoyl-ACP + NAD+  (cytosol)
   Genes: U3M_RS12040

7. 5-methyl-hexanoyl-ACPmalonyl-[acyl-carrier-protein] C-acyltransferase (decarboxylating), EC 2.3.1.41
   5-methyl-hexanoyl-ACP + H+ + Malonyl-[acyl-carrier protein] -> 7-methyl-3-oxo-octanoyl-ACP + acyl carrier protein + CO2  (cytosol)
   Genes: U3M_RS11905 and U3M_RS11910

8. 7-methyl-3-oxo-octanoyl-ACPNADP+ oxidoreductase, EC 1.1.1.100
   7-methyl-3-oxo-octanoyl-ACP + H+ + NADPH <-> 7-methyl-3-hydroxy-octanoyl-ACP + NADP+  (cytosol)
   Genes: U3M_RS13125

9. 7-methyl-3-hydroxy-octanoyl-ACP hydro-lyase, EC 4.2.1.59
   7-methyl-3-hydroxy-octanoyl-ACP -> 7-methyl-trans-oct-2-enoyl-ACP + H2O  (cytosol)

10. 7-methyl-trans-oct-2-enoyl-ACPNAD+ oxidoreductase (A-specific), EC 1.3.1.9
   7-methyl-trans-oct-2-enoyl-ACP + H+ + NADH -> 7-methyl-octanoyl-ACP + NAD+  (cytosol)
   Genes: U3M_RS12040

11. 7-methyl-octanoyl-ACPmalonyl-[acyl-carrier-protein] C-acyltransferase (decarboxylating), EC 2.3.1.41
   7-methyl-octanoyl-ACP + H+ + Malonyl-[acyl-carrier protein] -> 9-methyl-3-oxo-decanoyl-ACP + acyl carrier protein + CO2  (cytosol)
   Genes: U3M_RS11910 and U3M_RS11905

12. 9-methyl-3-oxo-decanoyl-ACPNADP+ oxidoreductase, EC 1.1.1.100
   9-methyl-3-oxo-decanoyl-ACP + H+ + NADPH <-> 9-methyl-3-hydroxy-decanoyl-ACP + NADP+  (cytosol)
   Genes: U3M_RS13125

13. 9-methyl-3-hydroxy-decanoyl-ACP hydro-lyase, EC 4.2.1.59
   9-methyl-3-hydroxy-decanoyl-ACP -> 9-methyl-trans-dec-2-enoyl-ACP + H2O  (cytosol)

14. 9-methyl-trans-dec-2-enoyl-ACPNAD+ oxidoreductase (A-specific), EC 1.3.1.9
   9-methyl-trans-dec-2-enoyl-ACP + H+ + NADH -> 9-methyl-decanoyl-ACP + NAD+  (cytosol)
   Genes: U3M_RS12040

15. 9-methyl-decanoyl-ACPmalonyl-[acyl-carrier-protein] C-acyltransferase (decarboxylating), EC 2.3.1.41
   9-methyl-decanoyl-ACP + H+ + Malonyl-[acyl-carrier protein] -> 11-methyl-3-oxo-dodecanoyl-ACP + acyl carrier protein + CO2  (cytosol)
   Genes: U3M_RS11905 and U3M_RS11910

16. 11-methyl-3-oxo-dodecanoyl-ACPNADP+ oxidoreductase, EC 1.1.1.100
   11-methyl-3-oxo-dodecanoyl-ACP + H+ + NADPH <-> 11-methyl-3-hydroxy-dodecanoyl-ACP + NADP+  (cytosol)
   Genes: U3M_RS13125

17. 11-methyl-3-hydroxy-dodecanoyl-ACP hydro-lyase, EC 4.2.1.59
   11-methyl-3-hydroxy-dodecanoyl-ACP -> 11-methyl-trans-dodec-2-enoyl-ACP + H2O  (cytosol)

18. 11-methyl-trans-dodec-2-enoyl-ACPNAD+ oxidoreductase (A-specific), EC 1.3.1.9
   11-methyl-trans-dodec-2-enoyl-ACP + H+ + NADH -> 11-methyl-dodecanoyl-ACP + NAD+  (cytosol)
   Genes: U3M_RS12040

19. 11-methyl-dodecanoyl-ACPmalonyl-[acyl-carrier-protein] C-acyltransferase (decarboxylating), EC 2.3.1.41
   11-methyl-dodecanoyl-ACP + H+ + Malonyl-[acyl-carrier protein] -> 13-methyl-3-oxo-tetra-decanoyl-ACP + acyl carrier protein + CO2  (cytosol)
   Genes: U3M_RS11910 and U3M_RS11905

20. 13-methyl-3-oxo-tetra-decanoyl-ACPNADP+ oxidoreductase, EC 1.1.1.100
   13-methyl-3-oxo-tetra-decanoyl-ACP + H+ + NADPH <-> 13-methyl-3-hydroxy-tetra-decanoyl-ACP + NADP+  (cytosol)
   Genes: U3M_RS13125

21. 13-methyl-3-hydroxy-tetra-decanoyl-ACP hydro-lyase, EC 4.2.1.59
   13-methyl-3-hydroxy-tetra-decanoyl-ACP -> 13-methyl-trans-tetra-dec-2-enoyl-ACP + H2O  (cytosol)

22. 13-methyl-trans-tetra-dec-2-enoyl-ACPNAD+ oxidoreductase (A-specific), EC 1.3.1.9
   13-methyl-trans-tetra-dec-2-enoyl-ACP + H+ + NADH -> 13-methyl-tetra-decanoyl-ACP + NAD+  (cytosol)
   Genes: U3M_RS12040

23. 13-methyl-tetra-decanoyl-ACPmalonyl-[acyl-carrier-protein] C-acyltransferase (decarboxylating), EC 2.3.1.41
   13-methyl-tetra-decanoyl-ACP + H+ + Malonyl-[acyl-carrier protein] -> 15-methyl-3-oxo-hexa-decanoyl-ACP + acyl carrier protein + CO2  (cytosol)
   Genes: U3M_RS11905 and U3M_RS11910

24. 15-methyl-3-oxo-hexa-decanoyl-ACPNADP+ oxidoreductase, EC 1.1.1.100
   15-methyl-3-oxo-hexa-decanoyl-ACP + H+ + NADPH <-> 15-methyl-3-hydroxy-hexa-decanoyl-ACP + NADP+  (cytosol)
   Genes: U3M_RS13125

25. 15-methyl-3-hydroxy-hexa-decanoyl-ACP hydro-lyase, EC 4.2.1.59
   15-methyl-3-hydroxy-hexa-decanoyl-ACP -> 15-methyl-trans-hexa-dec-2-enoyl-ACP + H2O  (cytosol)

26. 15-methyl-trans-hexa-dec-2-enoyl-ACPNAD+ oxidoreductase (A-specific), EC 1.3.1.9
   15-methyl-trans-hexa-dec-2-enoyl-ACP + H+ + NADH -> 15-methyl-hexa-decanoyl-ACP + NAD+  (cytosol)
   Genes: U3M_RS12040

27. 4-methyl-3-oxo-hexanoyl-ACPmalonyl-[acyl-carrier-protein] C-acyltransferase (decarboxylating), EC 2.3.1.41
   2-methylbutanoyl-ACP,2-methylbutyryl-ACP + H+ + Malonyl-[acyl-carrier protein] -> 4-methyl-3-oxo-hexanoyl-ACP + acyl carrier protein + CO2  (cytosol)
   Genes: U3M_RS11905 and U3M_RS11910

28. 4-methyl-3-oxo-hexanoyl-ACPNADP+ oxidoreductase, EC 1.1.1.100
   4-methyl-3-oxo-hexanoyl-ACP + H+ + NADPH <-> 4-methyl-3-hydroxy-hexanoyl-ACP + NADP+  (cytosol)
   Genes: U3M_RS13125

29. 4-methyl-3-hydroxy-hexanoyl-ACP hydro-lyase, EC 4.2.1.59
   4-methyl-3-hydroxy-hexanoyl-ACP -> 4-methyl-trans-hex-2-enoyl-ACP + H2O  (cytosol)

30. 4-methyl-trans-hex-2-enoyl-ACPNAD+ oxidoreductase (A-specific), EC 1.3.1.9
   4-methyl-trans-hex-2-enoyl-ACP + H+ + NADH -> 4-methyl-hexanoyl-ACP + NAD+  (cytosol)
   Genes: U3M_RS12040

31. 4-methyl-hexanoyl-ACPmalonyl-[acyl-carrier-protein] C-acyltransferase (decarboxylating), EC 2.3.1.41
   4-methyl-hexanoyl-ACP + H+ + Malonyl-[acyl-carrier protein] -> 6-methyl-3-oxo-octanoyl-ACP + acyl carrier protein + CO2  (cytosol)
   Genes: U3M_RS11910 and U3M_RS11905

32. 6-methyl-3-oxo-octanoyl-ACPNADP+ oxidoreductase, EC 1.1.1.100
   6-methyl-3-oxo-octanoyl-ACP + H+ + NADPH <-> 6-methyl-3-hydroxy-octanoyl-ACP + NADP+  (cytosol)
   Genes: U3M_RS13125

33. 6-methyl-3-hydroxy-octanoyl-ACP hydro-lyase, EC 4.2.1.59
   6-methyl-3-hydroxy-octanoyl-ACP -> 6-methyl-trans-oct-2-enoyl-ACP + H2O  (cytosol)

34. 6-methyl-trans-oct-2-enoyl-ACPNAD+ oxidoreductase (A-specific), EC 1.3.1.9
   6-methyl-trans-oct-2-enoyl-ACP + H+ + NADH -> 6-methyl-octanoyl-ACP + NAD+  (cytosol)
   Genes: U3M_RS12040

35. 6-methyl-octanoyl-ACPmalonyl-[acyl-carrier-protein] C-acyltransferase (decarboxylating), EC 2.3.1.41
   6-methyl-octanoyl-ACP + H+ + Malonyl-[acyl-carrier protein] -> 8-methyl-3-oxo-decanoyl-ACP + acyl carrier protein + CO2  (cytosol)
   Genes: U3M_RS11905 and U3M_RS11910

36. 8-methyl-3-oxo-decanoyl-ACPNADP+ oxidoreductase, EC 1.1.1.100
   8-methyl-3-oxo-decanoyl-ACP + H+ + NADPH <-> 8-methyl-3-hydroxy-decanoyl-ACP + NADP+  (cytosol)
   Genes: U3M_RS13125

37. 8-methyl-3-hydroxy-decanoyl-ACP hydro-lyase, EC 4.2.1.59
   8-methyl-3-hydroxy-decanoyl-ACP -> 8-methyl-trans-dec-2-enoyl-ACP + H2O  (cytosol)

38. 8-methyl-trans-dec-2-enoyl-ACPNAD+ oxidoreductase (A-specific), EC 1.3.1.9
   8-methyl-trans-dec-2-enoyl-ACP + H+ + NADH -> 8-methyl-decanoyl-ACP + NAD+  (cytosol)
   Genes: U3M_RS12040

39. 8-methyl-decanoyl-ACPmalonyl-[acyl-carrier-protein] C-acyltransferase (decarboxylating), EC 2.3.1.41
   8-methyl-decanoyl-ACP + H+ + Malonyl-[acyl-carrier protein] -> 10-methyl-3-oxo-dodecanoyl-ACP + acyl carrier protein + CO2  (cytosol)
   Genes: U3M_RS11905 and U3M_RS11910

40. 10-methyl-3-oxo-dodecanoyl-ACPNADP+ oxidoreductase, EC 1.1.1.100
   10-methyl-3-oxo-dodecanoyl-ACP + H+ + NADPH <-> 10-methyl-3-hydroxy-dodecanoyl-ACP + NADP+  (cytosol)
   Genes: U3M_RS13125

41. 10-methyl-3-hydroxy-dodecanoyl-ACP hydro-lyase, EC 4.2.1.59
   10-methyl-3-hydroxy-dodecanoyl-ACP -> 10-methyl-trans-dodec-2-enoyl-ACP + H2O  (cytosol)

42. 10-methyl-trans-dodec-2-enoyl-ACPNAD+ oxidoreductase (A-specific), EC 1.3.1.9
   10-methyl-trans-dodec-2-enoyl-ACP + H+ + NADH -> 10-methyl-dodecanoyl-ACP + NAD+  (cytosol)
   Genes: U3M_RS12040

43. 10-methyl-dodecanoyl-ACPmalonyl-[acyl-carrier-protein] C-acyltransferase (decarboxylating), EC 2.3.1.41
   10-methyl-dodecanoyl-ACP + H+ + Malonyl-[acyl-carrier protein] -> 12-methyl-3-oxo-tetra-decanoyl-ACP + acyl carrier protein + CO2  (cytosol)
   Genes: U3M_RS11910 and U3M_RS11905

44. 12-methyl-3-oxo-tetra-decanoyl-ACPNADP+ oxidoreductase, EC 1.1.1.100
   12-methyl-3-oxo-tetra-decanoyl-ACP + H+ + NADPH <-> 12-methyl-3-hydroxy-tetra-decanoyl-ACP + NADP+  (cytosol)
   Genes: U3M_RS13125

45. 12-methyl-3-hydroxy-tetra-decanoyl-ACP hydro-lyase, EC 4.2.1.59
   12-methyl-3-hydroxy-tetra-decanoyl-ACP -> 12-methyl-trans-tetra-dec-2-enoyl-ACP + H2O  (cytosol)

46. 12-methyl-trans-tetra-dec-2-enoyl-ACPNAD+ oxidoreductase (A-specific), EC 1.3.1.9
   12-methyl-trans-tetra-dec-2-enoyl-ACP + H+ + NADH -> 12-methyl-tetra-decanoyl-ACP + NAD+  (cytosol)
   Genes: U3M_RS12040

47. 12-methyl-tetra-decanoyl-ACPmalonyl-[acyl-carrier-protein] C-acyltransferase (decarboxylating), EC 2.3.1.41
   12-methyl-tetra-decanoyl-ACP + H+ + Malonyl-[acyl-carrier protein] -> 14-methyl-3-oxo-hexa-decanoyl-ACP + acyl carrier protein + CO2  (cytosol)
   Genes: U3M_RS11905 and U3M_RS11910

48. 14-methyl-3-oxo-hexa-decanoyl-ACPNADP+ oxidoreductase, EC 1.1.1.100
   14-methyl-3-oxo-hexa-decanoyl-ACP + H+ + NADPH <-> 14-methyl-3-hydroxy-hexa-decanoyl-ACP + NADP+  (cytosol)
   Genes: U3M_RS13125

49. 14-methyl-3-hydroxy-hexa-decanoyl-ACP hydro-lyase, EC 4.2.1.59
   14-methyl-3-hydroxy-hexa-decanoyl-ACP -> 14-methyl-trans-hexa-dec-2-enoyl-ACP + H2O  (cytosol)

50. 14-methyl-trans-hexa-dec-2-enoyl-ACPNAD+ oxidoreductase (A-specific), EC 1.3.1.9
   14-methyl-trans-hexa-dec-2-enoyl-ACP + H+ + NADH -> 14-methyl-hexa-decanoyl-ACP + NAD+  (cytosol)
   Genes: U3M_RS12040

51. acyl-CoA dehydrogenase (octanoyl-CoA), reversed, EC 1.3.8.7, 1.3.8.8
   H+ + NADH + trans-Oct-2-enoyl-CoA -> NAD+ + Octanoyl-CoA (n-C8:0CoA)  (cytosol)
   Genes: U3M_RS08085 or U3M_RS05195

52. acyl-CoA dehydrogenase (decanoyl-CoA), reversed, EC 1.3.8.7, 1.3.8.8
   trans-Dec-2-enoyl-CoA + H+ + NADH -> Decanoyl-CoA (n-C10:0CoA) + NAD+  (cytosol)
   Genes: U3M_RS05195 or U3M_RS08085

53. acyl-CoA dehydrogenase (dodecanoyl-CoA), reversed, EC 1.3.8.7, 1.3.8.8
   trans-Dodec-2-enoyl-CoA + H+ + NADH -> Dodecanoyl-CoA (n-C12:0CoA) + NAD+  (cytosol)
   Genes: U3M_RS05195 or U3M_RS08085

54. acyl-CoA dehydrogenase (tetradecanoyl-CoA), reversed, EC 1.3.8.7, 1.3.8.8
   H+ + NADH + trans-Tetradec-2-enoyl-CoA -> NAD+ + Tetradecanoyl-CoA (n-C14:0CoA)  (cytosol)
   Genes: U3M_RS08085 or U3M_RS05195

55. acyl-CoA dehydrogenase (hexadecanoyl-CoA), irreversible, EC 1.3.8.7, 1.3.8.8
   H+ + trans-Hexadec-2-enoyl-CoA + NADH -> NAD+ + Palmitoyl-CoA (n-C16:0CoA)  (cytosol)
   Genes: U3M_RS05195 or U3M_RS08085

56. 10-methyl-trans-undec-2-enoyl-ACPNAD+ oxidoreductase (A-specific), EC 1.3.1.9
   10-methyl-trans-undec-2-enoyl-ACP + H+ + NADH -> 10-methyl-undecanoyl-ACP + NAD+  (cytosol)
   Genes: U3M_RS12040

57. 10-methyl-undecanoyl-ACPmalonyl-[acyl-carrier-protein] C-acyltransferase (decarboxylating), EC 2.3.1.41
   10-methyl-undecanoyl-ACP + H+ + Malonyl-[acyl-carrier protein] -> 12-methyl-3-oxo-tridecanoyl-ACP + acyl carrier protein + CO2  (cytosol)
   Genes: U3M_RS11905 and U3M_RS11910

58. 12-methyl-3-oxo-tridecanoyl-ACPNADP+ oxidoreductase, EC 1.1.1.100
   12-methyl-3-oxo-tridecanoyl-ACP + H+ + NADPH <-> 12-methyl-3-hydroxy-tridecanoyl-ACP + NADP+  (cytosol)
   Genes: U3M_RS13125

59. 12-methyl-trans-tridec-2-enoyl-ACPNAD+ oxidoreductase (A-specific), EC 1.3.1.9
   12-methyl-trans-tridec-2-enoyl-ACP + H+ + NADH -> 12-methyl-tridecanoyl-ACP + NAD+  (cytosol)
   Genes: U3M_RS12040

60. 12-methyl-tridecanoyl-ACPmalonyl-[acyl-carrier-protein] C-acyltransferase (decarboxylating), EC 2.3.1.41
   12-methyl-tridecanoyl-ACP + H+ + Malonyl-[acyl-carrier protein] -> 14-methyl-3-oxo-pentadecanoyl-ACP + acyl carrier protein + CO2  (cytosol)
   Genes: U3M_RS11910 and U3M_RS11905

61. 14-methyl-3-oxo-pentadecanoyl-ACPNADP+ oxidoreductase, EC 1.1.1.100
   14-methyl-3-oxo-pentadecanoyl-ACP + H+ + NADPH <-> 14-methyl-3-hydroxy-pentadecanoyl-ACP + NADP+  (cytosol)
   Genes: U3M_RS13125

62. 14-methyl-trans-pentadec-2-enoyl-ACPNAD+ oxidoreductase (A-specific), EC 1.3.1.9
   14-methyl-trans-pentadec-2-enoyl-ACP + H+ + NADH -> 14-methyl-pentadecanoyl-ACP + NAD+  (cytosol)
   Genes: U3M_RS12040

63. 4-methyl-trans-pent-2-enoyl-ACPNAD+ oxidoreductase (A-specific), EC 1.3.1.9
   4-methyl-trans-pent-2-enoyl-ACP + H+ + NADH -> 4-methyl-pentanoyl-ACP + NAD+  (cytosol)
   Genes: U3M_RS12040

64. 4-methyl-pentanoyl-ACPmalonyl-[acyl-carrier-protein] C-acyltransferase (decarboxylating), EC 2.3.1.41
   4-methyl-pentanoyl-ACP + H+ + Malonyl-[acyl-carrier protein] -> 6-methyl-3-oxo-heptanoyl-ACP + acyl carrier protein + CO2  (cytosol)
   Genes: U3M_RS11910 and U3M_RS11905

65. 6-methyl-3-oxo-heptanoyl-ACPNADP+ oxidoreductase, EC 1.1.1.100
   6-methyl-3-oxo-heptanoyl-ACP + H+ + NADPH <-> 6-methyl-3-hydroxy-heptanoyl-ACP + NADP+  (cytosol)
   Genes: U3M_RS13125

66. 6-methyl-trans-hept-2-enoyl-ACPNAD+ oxidoreductase (A-specific), EC 1.3.1.9
   6-methyl-trans-hept-2-enoyl-ACP + H+ + NADH -> 6-methyl-heptanoyl-ACP + NAD+  (cytosol)
   Genes: U3M_RS12040

67. 6-methyl-heptanoyl-ACPmalonyl-[acyl-carrier-protein] C-acyltransferase (decarboxylating), EC 2.3.1.41
   6-methyl-heptanoyl-ACP + H+ + Malonyl-[acyl-carrier protein] -> 8-methyl-3-oxo-nonanoyl-ACP + acyl carrier protein + CO2  (cytosol)
   Genes: U3M_RS11905 and U3M_RS11910

68. 8-methyl-3-oxo-nonanoyl-ACPNADP+ oxidoreductase, EC 1.1.1.100
   8-methyl-3-oxo-nonanoyl-ACP + H+ + NADPH <-> 8-methyl-3-hydroxy-nonanoyl-ACP + NADP+  (cytosol)
   Genes: U3M_RS13125

69. 8-methyl-trans-non-2-enoyl-ACPNAD+ oxidoreductase (A-specific), EC 1.3.1.9
   8-methyl-trans-non-2-enoyl-ACP + H+ + NADH -> 8-methyl-nonanoyl-ACP + NAD+  (cytosol)
   Genes: U3M_RS12040

70. 8-methyl-nonanoyl-ACPmalonyl-[acyl-carrier-protein] C-acyltransferase (decarboxylating), EC 2.3.1.41
   8-methyl-nonanoyl-ACP + H+ + Malonyl-[acyl-carrier protein] -> 10-methyl-3-oxo-undecanoyl-ACP + acyl carrier protein + CO2  (cytosol)
   Genes: U3M_RS11905 and U3M_RS11910

71. 10-methyl-3-oxo-undecanoyl-ACPNADP+ oxidoreductase, EC 1.1.1.100
   10-methyl-3-oxo-undecanoyl-ACP + H+ + NADPH <-> 10-methyl-3-hydroxy-undecanoyl-ACP + NADP+  (cytosol)
   Genes: U3M_RS13125

72. 2-Methylprop-2-enoyl-CoA (2-Methylbut-2-enoyl-CoA), EC 4.2.1.17
   2-methylcrotonoyl-CoA(4-) + H2O <-> (2S,3S)-3-hydroxy-2-methylbutanoyl-CoA(4-)  (cytosol)
   Genes: U3M_RS08365

73. 3-hydroxyacyl-CoA dehydrogenase (2-Methylacetoacetyl-CoA), EC 1.1.1.35
   (2S,3S)-3-hydroxy-2-methylbutanoyl-CoA(4-) + NAD+ <-> 2-methylacetoacetyl-CoA(4-) + H+ + NADH  (cytosol)
   Genes: U3M_RS08365 and (U3M_RS08365 or U3M_RS05500)

74. Fatty-Acid- Coenzyme A Ligase (Tetradecanoate), EC 6.2.1.3
   ATP + CoA + tetradecanoate (n-C14:0) -> AMP + Diphosphate + Tetradecanoyl-CoA (n-C14:0CoA)  (cytosol)
   Genes: U3M_RS10000 or U3M_RS08105 or U3M_RS08375 or U3M_RS10005

75. C160 Fatty Acid Activation, EC 6.2.1.3
   ATP + CoA + Hexadecanoate (n-C16:0) -> AMP + Palmitoyl-CoA (n-C16:0CoA) + Diphosphate  (cytosol)
   Genes: U3M_RS10005 or U3M_RS10000 or U3M_RS08105 or U3M_RS08375

76. Fatty-Acid- Coenzyme A Ligase (Hexadecenoate)
   ATP + CoA + Hexadecenoate (n-C16:1) <-> AMP + Hexadecenoyl-CoA (n-C16:1CoA) + Diphosphate  (cytosol)
   Genes: U3M_RS10005 or U3M_RS08105 or U3M_RS08375 or U3M_RS10000

77. C180 Fatty Acid Activation, EC 6.2.1.3
   ATP + CoA + octadecanoate (n-C18:0) -> AMP + Diphosphate + Stearoyl-CoA (n-C18:0CoA)  (cytosol)
   Genes: U3M_RS10000 or U3M_RS08375 or U3M_RS08105 or U3M_RS10005

78. C181 Fatty Acid Activation, EC 6.2.1.3
   ATP + CoA + octadecenoate (n-C18:1) -> AMP + Octadecenoyl-CoA (n-C18:1CoA) + Diphosphate  (cytosol)
   Genes: U3M_RS08375 or U3M_RS08105 or U3M_RS10000 or U3M_RS10005

79. fatty-acid--CoA ligase (ANTEISO15), EC 6.2.1.3
   ATP + CoA + Fatty acid (Anteiso-C15:0) <-> fa4coa,Anteiso-C15:0 CoA Anteisopentadecanoyl-CoA + AMP + Diphosphate  (cytosol)
   Genes: U3M_RS08105 or U3M_RS08375 or U3M_RS10000 or U3M_RS10005

80. fatty-acid--CoA ligase (ANTEISO17), EC 6.2.1.3
   ATP + CoA + Fatty acid (Anteiso-C17:0) <-> fa12coa,Anteiso-C17:0 CoA Anteisoheptadecanoyl-CoA + AMP + Diphosphate  (cytosol)
   Genes: U3M_RS10005 or U3M_RS08105 or U3M_RS08375 or U3M_RS10000

81. fatty-acid--CoA ligase (ISO14), EC 6.2.1.3
   ATP + CoA + Fatty acid (Iso-C14:0) <-> AMP + fa1coa,Iso-C14:0 CoA Isotetradecanoyl-CoA + Diphosphate  (cytosol)
   Genes: U3M_RS08375 or U3M_RS08105 or U3M_RS10000 or U3M_RS10005

82. fatty-acid--CoA ligase (ISO15), EC 6.2.1.3
   ATP + CoA + Fatty acid (Iso-C15:0) <-> AMP + fa3coa,Iso-C15:0 CoA Isopentadecanoyl-CoA + Diphosphate  (cytosol)
   Genes: U3M_RS10005 or U3M_RS10000 or U3M_RS08375 or U3M_RS08105

83. fatty-acid--CoA ligase (ISO16), EC 6.2.1.3
   ATP + CoA + Fatty acid (iso-C16:0) <-> AMP + fa6coa,Iso-C16:0 CoA Isohexadecanoyl-CoA + Diphosphate  (cytosol)
   Genes: U3M_RS10005 or U3M_RS10000 or U3M_RS08375 or U3M_RS08105

84. fatty-acid--CoA ligase (ISO17), EC 6.2.1.3
   ATP + CoA + Fatty acid (Iso-C17:0) <-> AMP + fa11coa, Iso-C17:0 CoA Isoheptadecanoyl-CoA + Diphosphate  (cytosol)
   Genes: U3M_RS10000 or U3M_RS08105 or U3M_RS08375 or U3M_RS10005

85. 3-hydroxyacyl-CoA dehydrogenase (acetoacetyl-CoA), EC 1.1.1.35
   Acetoacetyl-CoA + H+ + NADH <-> (S)-3-hydroxybutanoyl-CoA(4-) + NAD+  (cytosol)
   Genes: (U3M_RS05500 or U3M_RS08365) and U3M_RS08365

86. 3-hydroxyacyl-CoA dehydrogenase (3-oxohexanoyl-CoA), EC 1.1.1.35
   3-Oxohexanoyl-CoA + H+ + NADH <-> (S)-3-Hydroxyhexanoyl-CoA + NAD+  (cytosol)
   Genes: (U3M_RS05500 or U3M_RS08365) and U3M_RS08365

87. 3-hydroxyacyl-CoA dehydrogenase (3-oxooctanoyl-CoA), EC 1.1.1.35
   3-Oxooctanoyl-CoA + H+ + NADH <-> (S)-3-Hydroxyoctanoyl-CoA + NAD+  (cytosol)
   Genes: (U3M_RS05500 or U3M_RS08365) and U3M_RS08365

88. 3-hydroxyacyl-CoA dehydrogenase (3-oxodecanoyl-CoA), EC 1.1.1.35
   3-Oxodecanoyl-CoA + H+ + NADH <-> (S)-3-Hydroxydecanoyl-CoA + NAD+  (cytosol)
   Genes: (U3M_RS05500 or U3M_RS08365) and U3M_RS08365

89. 3-hydroxyacyl-CoA dehydrogenase (3-oxododecanoyl-CoA), EC 1.1.1.35
   3-Oxododecanoyl-CoA + H+ + NADH <-> (S)-3-Hydroxydodecanoyl-CoA + NAD+  (cytosol)
   Genes: (U3M_RS08365 or U3M_RS05500) and U3M_RS08365

90. 3-hydroxyacyl-CoA dehydrogenase (3-oxotetradecanoyl-CoA), EC 1.1.1.35
   3-Oxotetradecanoyl-CoA + H+ + NADH <-> (S)-3-Hydroxytetradecanoyl-CoA + NAD+  (cytosol)
   Genes: U3M_RS08365 and (U3M_RS05500 or U3M_RS08365)

91. 3-hydroxyacyl-CoA dehydrogenase (3-oxohexadecanoyl-CoA), EC 1.1.1.35
   3-oxopalmitoyl-CoA(4-) + H+ + NADH <-> (S)-3-Hydroxyhexadecanoyl-CoA + NAD+  (cytosol)
   Genes: (U3M_RS05500 or U3M_RS08365) and U3M_RS08365

92. 3-hydroxyadipyl-CoA dehydrogenase (NADH), EC 1.1.1.35
   (3S)-3-Hydroxyadipyl-CoA + NAD+ -> H+ + NADH + 3-Oxoadipyl-CoA  (cytosol)
   Genes: (U3M_RS08365 or U3M_RS05500) and U3M_RS08365

93. beta-ketoacyl-ACP synthase, EC 2.3.1.41
   Acetyl-ACP + H+ + Malonyl-[acyl-carrier protein] -> acyl carrier protein + Acetoacetyl-ACP + CO2  (cytosol)
   Genes: U3M_RS11905 and U3M_RS11910

94. 3-oxoacyl-[acyl-carrier-protein] reductase (n-C4:0), EC 1.1.1.100
   Acetoacetyl-ACP + H+ + NADPH <-> (3R)-3-Hydroxyacyl-[acyl-carrier protein] + NADP+  (cytosol)
   Genes: U3M_RS13125

95. 3-hydroxyacyl-[acyl-carrier-protein] dehydratase (n-C4:0), EC 4.2.1.59
   (3R)-3-Hydroxyacyl-[acyl-carrier protein] -> But-2-enoyl-[acyl-carrier protein] + H2O  (cytosol)

96. enoyl-[acyl-carrier-protein] reductase (NADH) (n-C4:0), EC 1.3.1.9
   But-2-enoyl-[acyl-carrier protein] + H+ + NADH -> Butyryl-ACP (n-C4:0ACP) + NAD+  (cytosol)
   Genes: U3M_RS12040

97. 3-oxoacyl-[acyl-carrier-protein] synthase (n-C6:0), EC 2.3.1.41
   Butyryl-ACP (n-C4:0ACP) + H+ + Malonyl-[acyl-carrier protein] -> 3-Oxohexanoyl-[acyl-carrier protein] + acyl carrier protein + CO2  (cytosol)
   Genes: U3M_RS11910 and U3M_RS11905

98. 3-oxoacyl-[acyl-carrier-protein] reductase (n-C6:0), EC 1.1.1.100
   3-Oxohexanoyl-[acyl-carrier protein] + H+ + NADPH <-> (R)-3-Hydroxyhexanoyl-[acyl-carrier protein] + NADP+  (cytosol)
   Genes: U3M_RS13125

99. 3-hydroxyacyl-[acyl-carrier-protein] dehydratase (n-C6:0), EC 4.2.1.59
   (R)-3-Hydroxyhexanoyl-[acyl-carrier protein] -> H2O + trans-Hex-2-enoyl-[acyl-carrier protein]  (cytosol)

100. enoyl-[acyl-carrier-protein] reductase (NADH) (n-C6:0), EC 1.3.1.9
   H+ + NADH + trans-Hex-2-enoyl-[acyl-carrier protein] -> Hexanoyl-ACP (n-C6:0ACP) + NAD+  (cytosol)
   Genes: U3M_RS12040

101. 3-oxoacyl-[acyl-carrier-protein] synthase (n-C8:0), EC 2.3.1.41
   H+ + Hexanoyl-ACP (n-C6:0ACP) + Malonyl-[acyl-carrier protein] -> 3-Oxooctanoyl-[acyl-carrier protein] + acyl carrier protein + CO2  (cytosol)
   Genes: U3M_RS11905 and U3M_RS11910

102. 3-oxoacyl-[acyl-carrier-protein] reductase (n-C8:0), EC 1.1.1.100
   3-Oxooctanoyl-[acyl-carrier protein] + H+ + NADPH <-> (R)-3-Hydroxyoctanoyl-[acyl-carrier protein] + NADP+  (cytosol)
   Genes: U3M_RS13125

103. 3-hydroxyacyl-[acyl-carrier-protein] dehydratase (n-C8:0), EC 4.2.1.59
   (R)-3-Hydroxyoctanoyl-[acyl-carrier protein] -> H2O + trans-Oct-2-enoyl-[acyl-carrier protein]  (cytosol)

104. enoyl-[acyl-carrier-protein] reductase (NADH) (n-C8:0), EC 1.3.1.9
   H+ + NADH + trans-Oct-2-enoyl-[acyl-carrier protein] -> NAD+ + Octanoyl-ACP (n-C8:0ACP)  (cytosol)
   Genes: U3M_RS12040

105. 3-oxoacyl-[acyl-carrier-protein] synthase (n-C10:0), EC 2.3.1.41
   H+ + Malonyl-[acyl-carrier protein] + Octanoyl-ACP (n-C8:0ACP) -> 3-Oxodecanoyl-[acyl-carrier protein] + acyl carrier protein + CO2  (cytosol)
   Genes: U3M_RS11910 and U3M_RS11905

106. 3-oxoacyl-[acyl-carrier-protein] reductase (n-C10:0), EC 1.1.1.100
   3-Oxodecanoyl-[acyl-carrier protein] + H+ + NADPH <-> (R)-3-Hydroxydecanoyl-[acyl-carrier protein] + NADP+  (cytosol)
   Genes: U3M_RS13125

107. 3-hydroxyacyl-[acyl-carrier-protein] dehydratase (n-C10:0), EC 4.2.1.59
   (R)-3-Hydroxydecanoyl-[acyl-carrier protein] -> H2O + trans-Dec-2-enoyl-[acyl-carrier protein]  (cytosol)

108. enoyl-[acyl-carrier-protein] reductase (NADH) (n-C10:0), EC 1.3.1.9
   H+ + NADH + trans-Dec-2-enoyl-[acyl-carrier protein] -> Decanoyl-ACP (n-C10:0ACP) + NAD+  (cytosol)
   Genes: U3M_RS12040

109. 3-oxoacyl-[acyl-carrier-protein] synthase (n-C12:0), EC 2.3.1.41
   Decanoyl-ACP (n-C10:0ACP) + H+ + Malonyl-[acyl-carrier protein] -> 3-Oxododecanoyl-[acyl-carrier protein] + acyl carrier protein + CO2  (cytosol)
   Genes: U3M_RS11910 and U3M_RS11905

110. 3-oxoacyl-[acyl-carrier-protein] reductase (n-C12:0), EC 1.1.1.100
   3-Oxododecanoyl-[acyl-carrier protein] + H+ + NADPH <-> (R)-3-Hydroxydodecanoyl-[acyl-carrier protein] + NADP+  (cytosol)
   Genes: U3M_RS13125

111. 3-hydroxyacyl-[acyl-carrier-protein] dehydratase (n-C12:0), EC 4.2.1.59
   (R)-3-Hydroxydodecanoyl-[acyl-carrier protein] -> H2O + trans-Dodec-2-enoyl-[acyl-carrier protein]  (cytosol)

112. enoyl-[acyl-carrier-protein] reductase (NADH) (n-C12:0), EC 1.3.1.9
   H+ + NADH + trans-Dodec-2-enoyl-[acyl-carrier protein] -> Dodecanoyl-ACP (n-C12:0ACP) + NAD+  (cytosol)
   Genes: U3M_RS12040

113. 3-oxoacyl-[acyl-carrier-protein] synthase (n-C14:0), EC 2.3.1.41
   Dodecanoyl-ACP (n-C12:0ACP) + H+ + Malonyl-[acyl-carrier protein] -> 3-Oxotetradecanoyl-[acyl-carrier protein] + acyl carrier protein + CO2  (cytosol)
   Genes: U3M_RS11910 and U3M_RS11905

114. 3-oxoacyl-[acyl-carrier-protein] reductase (n-C14:0), EC 1.1.1.100
   3-Oxotetradecanoyl-[acyl-carrier protein] + H+ + NADPH <-> (R)-3-Hydroxytetradecanoyl-[acyl-carrier protein] + NADP+  (cytosol)
   Genes: U3M_RS13125

115. 3-hydroxyacyl-[acyl-carrier-protein] dehydratase (n-C14:0), EC 4.2.1.59
   (R)-3-Hydroxytetradecanoyl-[acyl-carrier protein] -> H2O + trans-Tetradec-2-enoyl-[acyl-carrier protein]  (cytosol)

116. enoyl-[acyl-carrier-protein] reductase (NADH) (n-C14:0), EC 1.3.1.9
   H+ + NADH + trans-Tetradec-2-enoyl-[acyl-carrier protein] -> Myristoyl-ACP (n-C14:0ACP) + NAD+  (cytosol)
   Genes: U3M_RS12040

117. 3-oxoacyl-[acyl-carrier-protein] synthase (n-C16:0), EC 2.3.1.41
   H+ + Malonyl-[acyl-carrier protein] + Myristoyl-ACP (n-C14:0ACP) -> 3-Oxohexadecanoyl-[acyl-carrier protein] + acyl carrier protein + CO2  (cytosol)
   Genes: U3M_RS11910 and U3M_RS11905

118. 3-oxoacyl-[acyl-carrier-protein] reductase (n-C16:0), EC 1.1.1.100
   3-Oxohexadecanoyl-[acyl-carrier protein] + H+ + NADPH <-> R-3-hydroxypalmitoyl-[acyl-carrier protein] + NADP+  (cytosol)
   Genes: U3M_RS13125

119. 3-hydroxyacyl-[acyl-carrier-protein] dehydratase (n-C16:0), EC 4.2.1.59
   R-3-hydroxypalmitoyl-[acyl-carrier protein] -> H2O + trans-Hexadec-2-enoyl-[acyl-carrier protein]  (cytosol)

120. enoyl-[acyl-carrier-protein] reductase (NADH) (n-C16:0), EC 1.3.1.9
   H+ + NADH + trans-Hexadec-2-enoyl-[acyl-carrier protein] -> NAD+ + Palmitoyl-ACP (n-C16:0ACP)  (cytosol)
   Genes: U3M_RS12040

121. 3-oxoacyl-[acyl-carrier-protein] synthase (n-C18:0), EC 2.3.1.41
   H+ + Malonyl-[acyl-carrier protein] + Palmitoyl-ACP (n-C16:0ACP) -> 3-Oxooctadecanoyl-[acyl-carrier protein] + acyl carrier protein + CO2  (cytosol)
   Genes: U3M_RS11905 and U3M_RS11910

122. 3-oxoacyl-[acyl-carrier-protein] reductase (n-C18:0), EC 1.1.1.100
   3-Oxooctadecanoyl-[acyl-carrier protein] + H+ + NADPH <-> (R)-3-Hydroxyoctadecanoyl-[acyl-carrier protein] + NADP+  (cytosol)
   Genes: U3M_RS13125

123. 3-hydroxyacyl-[acyl-carrier-protein] dehydratase (n-C18:0), EC 4.2.1.59
   (R)-3-Hydroxyoctadecanoyl-[acyl-carrier protein] -> H2O + trans-octadec-2-enoyl-[acyl-carrier protein]  (cytosol)

124. enoyl-[acyl-carrier-protein] reductase (NADH) (n-C18:0), EC 1.3.1.9
   H+ + NADH + trans-octadec-2-enoyl-[acyl-carrier protein] -> NAD+ + Octadecanoyl-ACP (n-C18:0ACP)  (cytosol)
   Genes: U3M_RS12040

Subsystem: Fatty acid synthesis